Cardiolipin Biosynthesis CL(15:0/i-18:0/i-22:0/24:0) (SMP0205432)

Organism: Homo sapiens
Category: Metabolic

Description
Cardiolipin (CL) is an important component of the inner mitochondrial membrane where it constitutes about 20% of the total lipid composition. It is essential for the optimal function of numerous enzymes that are involved in mitochondrial energy metabolism (Wikipedia). Cardiolipin biosynthesis occurs mainly in the mitochondria, but there also exists an alternative synthesis route for CDP-diacylglycerol that takes place in the endoplasmic reticulum. This second route may supplement this pathway. All membrane-localized enzymes are coloured dark green in the image. First, dihydroxyacetone phosphate (or glycerone phosphate) from glycolysis is used by the cytosolic enzyme glycerol-3-phosphate dehydrogenase [NAD(+)] to synthesize sn-glycerol 3-phosphate. Second, the mitochondrial outer membrane enzyme glycerol-3-phosphate acyltransferase esterifies an acyl-group to the sn-1 position of sn-glycerol 3-phosphate to form 1-acyl-sn-glycerol 3-phosphate (lysophosphatidic acid or LPA). Third, the enzyme 1-acyl-sn-glycerol-3-phosphate acyltransferase converts LPA into phosphatidic acid (PA or 1,2-diacyl-sn-glycerol 3-phosphate) by esterifying an acyl-group to the sn-2 position of the glycerol backbone. PA is then transferred to the inner mitochondrial membrane to continue cardiolipin synthesis. Fourth, magnesium-dependent phosphatidate cytidylyltransferase catalyzes the conversion of PA into CDP-diacylglycerol. Fifth, CDP-diacylglycerol--glycerol-3-phosphate 3-phosphatidyltransferase synthesizes phosphatidylglycerophosphate (PGP). Sixth, phosphatidylglycerophosphatase and protein-tyrosine phosphatase dephosphorylates PGP to form phosphatidylglycerol (PG). Last, cardiolipin synthase catalyzes the synthesis of cardiolipin by transferring a phosphatidyl group from a second CDP-diacylglycerol to PG. It requires a divalent metal cation cofactor.

References
PMID 16678169, PMID 21173190, PMID 22409430, PMID 18238778, PMID 24549054, PMID 7772607, PMID 14702039, PMID 17974005